One subsystem of AGORA2 Salmonella enterica subsp enterica serovar Enteritidis str 648901 1 17, a genome-scale metabolic model of Salmonella enterica subsp enterica serovar Enteritidis str 648901 1 17, version 2.01: 20 reactions and 33 genes.

1. 3-deoxy-D-arabino-heptulosonate 7-phosphate synthetase, EC 4.1.2.15
   D-Erythrose 4-phosphate + H2O + Phosphoenolpyruvate -> 2-Dehydro-3-deoxy-D-arabino-heptonate 7-phosphate + phosphate  (cytosol)
   Genes: (SEEE1616_RS34165 or SEEE1616_RS31410 or SEEE1616_RS39395) and unknown genes

2. 3-dehydroquinate synthase, EC 4.2.3.4
   2-Dehydro-3-deoxy-D-arabino-heptonate 7-phosphate -> 3-Dehydroquinate + phosphate  (cytosol)
   Genes: SEEE1616_RS29705 or WP_000439826.1

3. 3-dehydroquinate dehydratase, irreversible, EC 4.2.1.10
   3-Dehydroquinate -> 3-Dehydroshikimate + H2O  (cytosol)
   Genes: SEEE1616_RS42670

4. shikimate dehydrogenase, EC 1.1.1.25
   3-Dehydroshikimate + H+ + NADPH <-> NADP+ + Shikimate  (cytosol)
   Genes: SEEE1616_RS46430 or SEEE1616_RS42665 or WP_000166716.1 or SEEE1616_RS42890 or WP_000451194.1 or WP_000383488.1

5. shikimate:NAD+ 3-oxidoreductase
   NAD+ + Shikimate <-> 3-Dehydroshikimate + H+ + NADH  (cytosol)
   Genes: WP_000383488.1

6. shikimate kinase, EC 2.7.1.71
   ATP + Shikimate -> ADP + H+ + Shikimate 5-phosphate  (cytosol)
   Genes: 984223.3.1068_3.peg or 984223.3.1425_1.peg

7. 3-phosphoshikimate 1-carboxyvinyltransferase, EC 2.5.1.19
   Phosphoenolpyruvate + Shikimate 5-phosphate <-> 5-O-(1-Carboxyvinyl)-3-phosphoshikimate + phosphate  (cytosol)
   Genes: 984223.3.2634_6.peg

8. chorismate synthase, EC 4.2.3.5
   5-O-(1-Carboxyvinyl)-3-phosphoshikimate -> chorismate + phosphate  (cytosol)
   Genes: 984223.3.3209.peg

9. chorismate mutase, EC 5.4.99.5
   chorismate -> Prephenate  (cytosol)
   Genes: 984223.3.4134_10_23.peg or 984223.3.4136_10_13.peg

10. L-arogenate aminotransferase
   L-Arogenate + 2-Oxoglutarate <-> L-glutamate + Prephenate  (cytosol)
   Genes: WP_000581213.1 or SEEE1616_RS35895

11. Phenylalanine Transaminase, EC 2.6.1.1, 2.6.1.42, 2.6.1.5, 2.6.1.57, 2.6.1.58, 2.6.1.9
   2-Oxoglutarate + L-phenylalanine <-> L-glutamate + keto-phenylpyruvate  (cytosol)
   Genes: 984223.3.1269_20.peg or 984223.3.1964_21.peg or 984223.3.2201_16.peg or 984223.3.2614_21.peg or 984223.3.3307_21.peg or 984223.3.4022_21.peg or 984223.3.739_21.peg

12. L-arogenate:2-oxoglutarate aminotransferase, EC 2.6.1.57
   L-Arogenate + Oxaloacetate <-> L-aspartate + Prephenate  (cytosol)
   Genes: 984223.3.1269_20.peg or 984223.3.1964_21.peg or 984223.3.2201_16.peg or 984223.3.2614_21.peg or 984223.3.3307_21.peg or 984223.3.4022_21.peg or 984223.3.739_21.peg

13. prephenate dehydratase, EC 4.2.1.51
   H+ + Prephenate -> CO2 + H2O + keto-phenylpyruvate  (cytosol)
   Genes: 984223.3.4136_10_13.peg

14. L-quinate:NADP+ 3-oxidoreductase
   NADP+ + Quinate <-> 3-Dehydroquinate + H+ + NADPH  (cytosol)
   Genes: WP_000383488.1

15. Quinate:NAD+ 5-oxidoreductase
   NAD+ + Quinate <-> 3-Dehydroquinate + H+ + NADH  (cytosol)
   Genes: WP_000383488.1

16. 2-hydroxy-6-ketonona-2,4-dienedioic acid hydrolase, EC 3.7.1.-
   H2O + 2-Hydroxy-6-oxonona-2,4-diene-1,9-dioate -> H+ + 2-Oxopent-4-enoate + Succinate  (cytosol)
   Genes: SEEE1616_RS33025

17. 2-hydroxy-6-ketononotrienedioate hydrolase, EC 3.7.1.14
   H2O + 2-hydroxy-6-ketononatrienedioate -> Fumarate + H+ + 2-Oxopent-4-enoate  (cytosol)
   Genes: SEEE1616_RS33025

18. L-Phenylalanine Carboxy-Lyase, EC 4.1.1.28, 4.1.1.53
   H+ + L-phenylalanine -> CO2 + 2-phenylethanamine  (cytosol)
   Genes: SEEE1616_RS27330 or WP_001005548.1

19. Phenethylamine Oxidase, EC 1.4.3.21, 1.4.3.4, 1.4.3.6
   H2O + O2 + 2-phenylethanamine -> Hydrogen peroxide + Ammonium + phenylacetaldehyde  (cytosol)
   Genes: WP_001094307.1

20. L-Phenylalanine ammonia-lyase
   L-phenylalanine <-> trans-Cinnamate + Ammonium  (cytosol)
   Genes: SEEE1616_RS28380 or WP_001095241.1

Subsystem: Phenylalanine metabolism